Pathway: Glycolysis / Gluconeogenesis - Brucella suis VBI22
KEGG pathway bsv00010
Organism: Brucella suis VBI22 (Prokaryotes > Bacteria > Alphaproteobacteria > Brucella)
The steps and any description are KEGG's general ones. This genome's genes are matched to them by orthology.
Class: Metabolism > Carbohydrate metabolism

## Gluconeogenesis, oxaloacetate => fructose-6P (module M00003, complete in this genome)
Step 1: Oxaloacetate => Phosphoenolpyruvate. ATP + Oxaloacetate <=> ADP + Phosphoenolpyruvate + CO2 (R00341, EC 4.1.1.49). Catalysed by phosphoenolpyruvate carboxykinase (ATP): pckA (BSVBI22_A2085).
Step 2: Phosphoenolpyruvate <=> 2-Phospho-D-glycerate. 2-Phospho-D-glycerate <=> Phosphoenolpyruvate + H2O (R00658, EC 4.2.1.11). Catalysed by enolase 1/2/3: eno (BSVBI22_A1128).
Step 3: 2-Phospho-D-glycerate <=> 3-Phospho-D-glycerate (R01518, EC 5.4.2.11). Catalysed by 2,3-bisphosphoglycerate-dependent phosphoglycerate mutase: gpm (BSVBI22_B1043).
Step 4: 3-Phospho-D-glycerate <=> 3-Phospho-D-glyceroyl phosphate. ATP + 3-Phospho-D-glycerate <=> ADP + 3-Phospho-D-glyceroyl phosphate (R01512, EC 2.7.2.3). Catalysed by phosphoglycerate kinase: pgk (BSVBI22_A1725).
Step 5: 3-Phospho-D-glyceroyl phosphate <=> D-Glyceraldehyde 3-phosphate. D-Glyceraldehyde 3-phosphate + Orthophosphate + NAD+ <=> 3-Phospho-D-glyceroyl phosphate + NADH + H+ (R01061, EC 1.2.1.12). Catalysed by glyceraldehyde 3-phosphate dehydrogenase (phosphorylating): gap (BSVBI22_A1724).
Step 6: D-Glyceraldehyde 3-phosphate <=> Glycerone phosphate (R01015, EC 5.3.1.1). Catalysed by triosephosphate isomerase (TIM): tpiA (BSVBI22_A1134).
Step 7: Glycerone phosphate + D-Glyceraldehyde 3-phosphate <=> D-Fructose 1,6-bisphosphate. D-Fructose 1,6-bisphosphate <=> Glycerone phosphate + D-Glyceraldehyde 3-phosphate (R01068, EC 4.1.2.13). Catalysed by fructose-bisphosphate aldolase, class II: fbaA (BSVBI22_B0863).
Step 8: D-Fructose 1,6-bisphosphate => D-Fructose 6-phosphate. D-Fructose 1,6-bisphosphate + H2O <=> D-Fructose 6-phosphate + Orthophosphate (R00762, EC 3.1.3.11). Catalysed by fructose-1,6-bisphosphatase I: fbp (BSVBI22_B0864); fructose-1,6-bisphosphatase II / sedoheptulose-1,7-bisphosphatase: glpX (BSVBI22_A1269).

## Pyruvate oxidation, pyruvate => acetyl-CoA (module M00307, complete in this genome)
Step 1: Pyruvate + Thiamin diphosphate => 2-(alpha-Hydroxyethyl)thiamine diphosphate. Pyruvate + Thiamin diphosphate <=> 2-(alpha-Hydroxyethyl)thiamine diphosphate + CO2 (R00014, EC 1.2.4.1). Catalysed by pyruvate dehydrogenase E1 component subunit alpha: pdhA (BSVBI22_A1125); pyruvate dehydrogenase E1 component subunit beta: pdhB (BSVBI22_A1124).
Step 2: 2-(alpha-Hydroxyethyl)thiamine diphosphate + Enzyme N6-(lipoyl)lysine <=> [Dihydrolipoyllysine-residue acetyltransferase] S-acetyldihydrolipoyllysine + Thiamin diphosphate (R03270, EC 1.2.4.1). Catalysed by pyruvate dehydrogenase E1 component subunit alpha: pdhA; pyruvate dehydrogenase E1 component subunit beta: pdhB.
Step 3: [Dihydrolipoyllysine-residue acetyltransferase] S-acetyldihydrolipoyllysine <=> Acetyl-CoA + Enzyme N6-(dihydrolipoyl)lysine. Acetyl-CoA + Enzyme N6-(dihydrolipoyl)lysine <=> CoA + [Dihydrolipoyllysine-residue acetyltransferase] S-acetyldihydrolipoyllysine (R02569, EC 2.3.1.12). Catalysed by pyruvate dehydrogenase E2 component (dihydrolipoyllysine-residue acetyltransferase): aceF (BSVBI22_A1123), BSVBI22_B0033.
- Alternative to steps 1-3: Pyruvate => Acetyl-CoA. Pyruvate + CoA + NAD+ <=> Acetyl-CoA + CO2 + NADH + H+ (R00209, EC 1.2.1.104). Catalysed by pyruvate dehydrogenase E1 component subunit alpha: pdhA; pyruvate dehydrogenase E1 component subunit beta: pdhB; dihydrolipoyl dehydrogenase: lpdA-1 (BSVBI22_A1122), lpdA-2 (BSVBI22_A1914), lpdA-3 (BSVBI22_B0521); pyruvate dehydrogenase E2 component (dihydrolipoyllysine-residue acetyltransferase): aceF, BSVBI22_B0033.
Step 4: Enzyme N6-(dihydrolipoyl)lysine <=> Enzyme N6-(lipoyl)lysine. Enzyme N6-(dihydrolipoyl)lysine + NAD+ <=> Enzyme N6-(lipoyl)lysine + NADH + H+ (R07618, EC 1.8.1.4). Catalysed by dihydrolipoyl dehydrogenase: lpdA-1, lpdA-2, lpdA-3.

## Glycolysis (Embden-Meyerhof pathway), glucose => pyruvate (module M00001, partly present)
Step 1: alpha-D-Glucose => alpha-D-Glucose 6-phosphate. ATP + alpha-D-Glucose <=> ADP + alpha-D-Glucose 6-phosphate (R01786, EC 2.7.1.2). Catalysed by glucokinase: glk (BSVBI22_B1040).
Step 2: alpha-D-Glucose 6-phosphate <=> D-Fructose 6-phosphate (R13199, EC 5.3.1.9). Catalysed by glucose-6-phosphate isomerase: pgi (BSVBI22_A0286).
Step 3: D-Fructose 6-phosphate => D-Fructose 1,6-bisphosphate. Reaction R00756 or R05805. No gene is listed for this step.
Step 4: D-Fructose 1,6-bisphosphate <=> Glycerone phosphate + D-Glyceraldehyde 3-phosphate. Reaction R01068 (fbaA), as in step 7 of module M00003.
Step 5: Glycerone phosphate <=> D-Glyceraldehyde 3-phosphate. Reaction R01015 (tpiA), as in step 6 of module M00003.
Step 6: D-Glyceraldehyde 3-phosphate <=> 3-Phospho-D-glyceroyl phosphate. Reaction R01061 (gap), as in step 5 of module M00003.
Step 7: 3-Phospho-D-glyceroyl phosphate <=> 3-Phospho-D-glycerate. Reaction R01512 (pgk), as in step 4 of module M00003.
Step 8: 3-Phospho-D-glycerate <=> 2-Phospho-D-glycerate. Reaction R01518 (gpm), as in step 3 of module M00003.
Step 9: 2-Phospho-D-glycerate <=> Phosphoenolpyruvate. Reaction R00658 (eno), as in step 2 of module M00003.
Step 10: Phosphoenolpyruvate => Pyruvate. ATP + Pyruvate <=> ADP + Phosphoenolpyruvate (R00200, EC 2.7.1.40). Catalysed by pyruvate kinase: pyk (BSVBI22_A1744).

## Further reactions
- alpha-D-Glucose <=> beta-D-Glucose (R01602, EC 5.1.3.3). Catalysed by aldose 1-epimerase: galM (BSVBI22_A0853).
- beta-D-Glucose => beta-D-Glucose 6-phosphate. ATP + beta-D-Glucose <=> ADP + beta-D-Glucose 6-phosphate (R01600, EC 2.7.1.2). Catalysed by glucokinase: glk.
- alpha-D-Glucose 6-phosphate <=> beta-D-Glucose 6-phosphate (R02739, EC 5.3.1.9). Catalysed by glucose-6-phosphate isomerase: pgi.
- alpha-D-Glucose 6-phosphate <=> beta-D-Fructose 6-phosphate (R02740, EC 5.3.1.9). Catalysed by glucose-6-phosphate isomerase: pgi.
- Pyruvate <=> Phosphoenolpyruvate. ATP + Pyruvate + Orthophosphate <=> AMP + Phosphoenolpyruvate + Diphosphate (R00206, EC 2.7.9.1). Catalysed by pyruvate, orthophosphate dikinase: ppdK (BSVBI22_A0501).
- Acetate => Acetyl-CoA. ATP + Acetate + CoA <=> AMP + Diphosphate + Acetyl-CoA (R00235, EC 6.2.1.1). Catalysed by acetyl-CoA synthetase: BSVBI22_A1807, BSVBI22_B0446.
- Acetaldehyde <=> Acetate. Acetaldehyde + NAD+ + H2O <=> Acetate + NADH + H+ (R00710, EC 1.2.1.3). Catalysed by aldehyde dehydrogenase (NAD+): BSVBI22_B0665, BSVBI22_B1005.
- Acetaldehyde <=> Acetate. Acetaldehyde + NADP+ + H2O <=> Acetate + NADPH + H+ (R00711, EC 1.2.1.-). Catalysed by aldehyde dehydrogenase: BSVBI22_A0202.
- Ethanol <=> Acetaldehyde. Ethanol + NAD+ <=> Acetaldehyde + NADH + H+ (R00754, EC 1.1.1.1). Catalysed by alcohol dehydrogenase, propanol-preferring: BSVBI22_A0203, BSVBI22_A1057.
- D-Glucose 1-phosphate <=> alpha-D-Glucose 6-phosphate (R00959, EC 5.4.2.2). Catalysed by phosphoglucomutase: pgm (BSVBI22_A0058).

## Modules complete in this genome
- Glycolysis, core module involving three-carbon compounds (M00002)
- Gluconeogenesis, oxaloacetate => fructose-6P (M00003)
- Pyruvate oxidation, pyruvate => acetyl-CoA (M00307)
